bsubtilis (hollowjellyfish0405/GEM-Analysis-gapseq-AlphaGEM-Zebrafish), a genome-scale metabolic model of an organism or community that the file does not name: subsystems with one or two reactions (part 2 of 5)

- H2O + NADP + 2,5-Dioxopentanoate ⇌ 2 H+ + 2-Oxoglutarate + NADPH in the cytosol. 2,5-dioxopentanoate:NADP+ 5-oxidoreductase (EC 1.2.1.26), encoded by sp_O06478_O06478 or sp_O34660_O34660 or sp_P39616_P39616 or sp_P39634_P39634 or sp_P42236_P42236 or sp_P42412_P42412 or sp_P46329_P46329 or sp_P71016_P71016 or sp_P94358_P94358 or sp_P94391_P94391 or sp_P94428_P94428.
- D-Xylonate → H2O + 2-Dehydro-3-deoxy-D-xylonate in the cytosol. D-Xylonate hydro-lyase (EC 4.2.1.82), encoded by sp_P51785_P51785.
Subsystem: D-xylose degradation III

- H2O + NADP + 2,5-Dioxopentanoate ⇌ 2 H+ + 2-Oxoglutarate + NADPH in the cytosol. 2,5-dioxopentanoate:NADP+ 5-oxidoreductase (EC 1.2.1.26), encoded by sp_O06478_O06478 or sp_O34660_O34660 or sp_P39616_P39616 or sp_P39634_P39634 or sp_P42236_P42236 or sp_P42412_P42412 or sp_P46329_P46329 or sp_P71016_P71016 or sp_P94358_P94358 or sp_P94391_P94391 or sp_P94428_P94428.
Subsystem: L-lyxonate degradation

- H2O + NADP + 2,5-Dioxopentanoate ⇌ 2 H+ + 2-Oxoglutarate + NADPH in the cytosol. 2,5-dioxopentanoate:NADP+ 5-oxidoreductase (EC 1.2.1.26), encoded by sp_O06478_O06478 or sp_O34660_O34660 or sp_P39616_P39616 or sp_P39634_P39634 or sp_P42236_P42236 or sp_P42412_P42412 or sp_P46329_P46329 or sp_P71016_P71016 or sp_P94358_P94358 or sp_P94391_P94391 or sp_P94428_P94428.
- D-Xylonate → H2O + 2-Dehydro-3-deoxy-D-xylonate in the cytosol. D-Xylonate hydro-lyase (EC 4.2.1.82), encoded by sp_P51785_P51785.
Subsystem: D-xylose degradation V

- H+ + CoA + Homocitrate ⇌ H2O + 2-Oxoglutarate + Acetyl-CoA in the cytosol. acetyl-CoA:2-oxoglutarate C-acetyltransferase (thioester-hydrolysing, carboxymethyl forming) (EC 2.3.3.14, 4.1.3.21), no gene assigned.
Subsystem: FeMo cofactor biosynthesis

- 2 H+ + O2 + Oxalate → 2 CO2 + H2O2 in the cytosol. oxalate:oxygen oxidoreductase (EC 1.2.3.4), encoded by (sp_O34714_O34714 or sp_O34767_O34767) and sp_P37809_P37809.
Subsystem: oxalate degradation IV

- H2O + 2 NAD + UDP-glucose ⇌ 3 H+ + 2 NADH + UDPglucuronate in the cytosol. UDP-glucose:NAD+ 6-oxidoreductase (EC 1.1.1.22), encoded by sp_O32271_O32271 or sp_O34862_O34862 or sp_P96718_P96718.
Subsystem: UDP-alpha-D-glucuronate biosynthesis (from UDP-glucose)

- H2O + 2 NAD + UDP-glucose ⇌ 3 H+ + 2 NADH + UDPglucuronate in the cytosol. UDP-glucose:NAD+ 6-oxidoreductase (EC 1.1.1.22), encoded by sp_O32271_O32271 or sp_O34862_O34862 or sp_P96718_P96718.
- UDP-N-acetylglucosamine ⇌ UDP-N-acetyl-D-galactosamine in the cytosol. UDP-N-acetyl-D-glucosamine 4-epimerase (EC 5.1.3.7), encoded by sp_P55180_P55180.
Subsystem: teichuronic acid biosynthesis (B. subtilis 168)

- ATP + Acetate ⇌ ADP + Acetylphosphate in the cytosol. ATP:acetate phosphotransferase (EC 2.7.2.1), encoded by sp_P37877_P37877.
Subsystem: glycine degradation (Stickland reaction)

- S-Adenosyl-L-methionine + Glycine ⇌ H+ + S-Adenosyl-homocysteine + Sarcosine in the cytosol. S-Adenosyl-L-methionine:glycine N-methyltransferase (EC 2.1.1.20), encoded by sp_P54458_P54458.
Subsystem: glycine betaine biosynthesis IV (from glycine)

- Glyoxalate + L-Alanine → Pyruvate + Glycine in the cytosol. L-Alanine:glyoxylate aminotransferase (EC 2.6.1.44), encoded by sp_O32148_O32148 or sp_P33189_P33189.
Subsystem: glycine biosynthesis III

- H2O + NAD + L-Alanine → H+ + Pyruvate + NH3 + NADH in the cytosol. L-Alanine:NAD+ oxidoreductase (deaminating) (EC 1.4.1.1), encoded by sp_Q08352_Q08352.
Subsystem: L-alanine degradation IV

- L-Alanine ⇌ D-Alanine in the cytosol. alanine racemase (EC 5.1.1.10, 5.1.1.1), encoded by sp_P10725_P10725 or sp_P32960_P32960 or sp_P94494_P94494.
Subsystem: L-alanine degradation I

- L-Alanine ⇌ D-Alanine in the cytosol. alanine racemase (EC 5.1.1.10, 5.1.1.1), encoded by sp_P10725_P10725 or sp_P32960_P32960 or sp_P94494_P94494.
Subsystem: ansatrienin biosynthesis

- L-Alanine ⇌ D-Alanine in the cytosol. alanine racemase (EC 5.1.1.10, 5.1.1.1), encoded by sp_P10725_P10725 or sp_P32960_P32960 or sp_P94494_P94494.
Subsystem: PWY-8072

- UDP-N-acetylglucosamine ⇌ UDP-N-acetyl-D-galactosamine in the cytosol. UDP-N-acetyl-D-glucosamine 4-epimerase (EC 5.1.3.7), encoded by sp_P55180_P55180.
Subsystem: UDP-N-acetyl-D-galactosamine biosynthesis I

- ATP + L-Aspartate ⇌ ADP + 4-Phospho-L-aspartate in the cytosol. ATP:L-aspartate 4-phosphotransferase (EC 2.7.2.4), encoded by sp_P08495_P08495 or sp_Q04795_Q04795.
- Phosphate + NADP + L-Aspartate4-semialdehyde ⇌ H+ + NADPH + 4-Phospho-L-aspartate in the cytosol. L-Aspartate-4-semialdehyde:NADP+ oxidoreductase (phosphorylating) (EC 1.2.1.11), encoded by sp_Q04797_Q04797.
Subsystem: 3-dehydroquinate biosynthesis II (archaea)

- ATP + L-Aspartate ⇌ ADP + 4-Phospho-L-aspartate in the cytosol. ATP:L-aspartate 4-phosphotransferase (EC 2.7.2.4), encoded by sp_P08495_P08495 or sp_Q04795_Q04795.
- Phosphate + NADP + L-Aspartate4-semialdehyde ⇌ H+ + NADPH + 4-Phospho-L-aspartate in the cytosol. L-Aspartate-4-semialdehyde:NADP+ oxidoreductase (phosphorylating) (EC 1.2.1.11), encoded by sp_Q04797_Q04797.
Subsystem: spermidine biosynthesis II

- ATP + L-Aspartate ⇌ ADP + 4-Phospho-L-aspartate in the cytosol. ATP:L-aspartate 4-phosphotransferase (EC 2.7.2.4), encoded by sp_P08495_P08495 or sp_Q04795_Q04795.
- Phosphate + NADP + L-Aspartate4-semialdehyde ⇌ H+ + NADPH + 4-Phospho-L-aspartate in the cytosol. L-Aspartate-4-semialdehyde:NADP+ oxidoreductase (phosphorylating) (EC 1.2.1.11), encoded by sp_Q04797_Q04797.
Subsystem: grixazone biosynthesis

- ATP + L-Aspartate ⇌ ADP + 4-Phospho-L-aspartate in the cytosol. ATP:L-aspartate 4-phosphotransferase (EC 2.7.2.4), encoded by sp_P08495_P08495 or sp_Q04795_Q04795.
- Phosphate + NADP + L-Aspartate4-semialdehyde ⇌ H+ + NADPH + 4-Phospho-L-aspartate in the cytosol. L-Aspartate-4-semialdehyde:NADP+ oxidoreductase (phosphorylating) (EC 1.2.1.11), encoded by sp_Q04797_Q04797.
Subsystem: L-methionine biosynthesis IV

- ATP + L-Aspartate ⇌ ADP + 4-Phospho-L-aspartate in the cytosol. ATP:L-aspartate 4-phosphotransferase (EC 2.7.2.4), encoded by sp_P08495_P08495 or sp_Q04795_Q04795.
- Phosphate + NADP + L-Aspartate4-semialdehyde ⇌ H+ + NADPH + 4-Phospho-L-aspartate in the cytosol. L-Aspartate-4-semialdehyde:NADP+ oxidoreductase (phosphorylating) (EC 1.2.1.11), encoded by sp_Q04797_Q04797.
Subsystem: cremeomycin biosynthesis

- ATP + L-Aspartate ⇌ ADP + 4-Phospho-L-aspartate in the cytosol. ATP:L-aspartate 4-phosphotransferase (EC 2.7.2.4), encoded by sp_P08495_P08495 or sp_Q04795_Q04795.
- Phosphate + NADP + L-Aspartate4-semialdehyde ⇌ H+ + NADPH + 4-Phospho-L-aspartate in the cytosol. L-Aspartate-4-semialdehyde:NADP+ oxidoreductase (phosphorylating) (EC 1.2.1.11), encoded by sp_Q04797_Q04797.
Subsystem: PWY-6559-2

- NH3 + ATP + L-Aspartate → PPi + 2 H+ + AMP + L-Asparagine in the cytosol. L-Aspartate:ammonia ligase (AMP-forming) (EC 6.3.5.4), encoded by sp_P42113_P42113.
- H2O + ATP + L-Glutamine + L-Aspartate → PPi + 2 H+ + AMP + L-Glutamate + L-Asparagine in the cytosol. L-aspartate:L-glutamine amido-ligase (AMP-forming) (EC 6.3.5.4), encoded by sp_P42113_P42113.
Subsystem: L-asparagine biosynthesis I

- NH3 + ATP + L-Aspartate → PPi + 2 H+ + AMP + L-Asparagine in the cytosol. L-Aspartate:ammonia ligase (AMP-forming) (EC 6.3.5.4), encoded by sp_P42113_P42113.
Subsystem: L-asparagine biosynthesis II

- H2O + L-Asparagine → NH3 + L-Aspartate in the cytosol. L-Asparagine amidohydrolase (EC 3.5.1.1), encoded by sp_O34482_O34482.
Subsystem: L-asparagine degradation I

- H2O + L-Asparagine → NH3 + L-Aspartate in the cytosol. L-Asparagine amidohydrolase (EC 3.5.1.1), encoded by sp_O34482_O34482.
Subsystem: PWY-8402

- H+ + L-Aspartate → CO2 + beta-Alanine in the cytosol. L-aspartate 1-carboxy-lyase (beta-alanine-forming) (EC 4.1.1.11), encoded by sp_P52999_P52999.
- H+ + L-Cysteate → CO2 + Taurine in the cytosol. 3-Sulfo-L-alanine carboxy-lyase (taurine-forming) (EC 4.1.1.29), encoded by sp_O35033_O35033.
Subsystem: L-glutamate degradation IX (via 4-aminobutanoate)

- H+ + L-Aspartate → CO2 + beta-Alanine in the cytosol. L-aspartate 1-carboxy-lyase (beta-alanine-forming) (EC 4.1.1.11), encoded by sp_P52999_P52999.
Subsystem: beta-alanine biosynthesis III

- L-Aspartate → NH3 + Fumarate in the cytosol. L-Aspartate ammonia-lyase (EC 4.3.1.1), encoded by sp_P07343_P07343 or sp_P26899_P26899.
Subsystem: PWY-8419

- H2O + GSH → L-Glutamate + Cys-Gly in the cytosol. glutathione gamma-glutamylaminopeptidase (EC 3.4.19.13), encoded by sp_O05218_O05218 or sp_P54422_P54422.
Subsystem: S-(6-hydroxy-4-methylhexan-4-yl)-L-cysteinylglycine biosynthesis

- H2O + GSH → L-Glutamate + Cys-Gly in the cytosol. glutathione gamma-glutamylaminopeptidase (EC 3.4.19.13), encoded by sp_O05218_O05218 or sp_P54422_P54422.
Subsystem: indole glucosinolate activation (intact plant cell)

- H+ + Oxalate → CO2 + Formate in the cytosol. Oxalate carboxy-lyase (EC 4.1.1.2), encoded by sp_O34714_O34714 or sp_O34767_O34767.
Subsystem: oxalate degradation V

- ATP + Sulfate ⇌ PPi + APS in the cytosol. ATP:sulfate adenylyltransferase (EC 2.7.7.4), encoded by sp_O06736_O06736 or sp_O34764_O34764.
- ATP + Selenate → PPi + H+ + Adenylylselenate in the cytosol. ATP:selenate adenylyltransferase (EC 2.7.7.4), encoded by sp_O06736_O06736 or sp_O34764_O34764.
Subsystem: dissimilatory sulfate reduction I (to hydrogen sufide))

- ATP + Sulfate ⇌ PPi + APS in the cytosol. ATP:sulfate adenylyltransferase (EC 2.7.7.4), encoded by sp_O06736_O06736 or sp_O34764_O34764.
- ATP + Selenate → PPi + H+ + Adenylylselenate in the cytosol. ATP:selenate adenylyltransferase (EC 2.7.7.4), encoded by sp_O06736_O06736 or sp_O34764_O34764.
Subsystem: sulfite oxidation III

- Riboflavin + ATP → H+ + ADP + FMN in the cytosol. ATP:riboflavin 5'-phosphotransferase (EC 2.7.1.26), encoded by sp_P94465_P94465.
Subsystem: roseoflavin biosynthesis

- H2O + L-Arginine → Urea + Ornithine in the cytosol. L-Arginine amidinohydrolase (EC 3.5.3.1), encoded by sp_P39138_P39138.
Subsystem: L-arginine degradation VII (arginase 3 pathway)

- H2O + L-Arginine → Urea + Ornithine in the cytosol. L-Arginine amidinohydrolase (EC 3.5.3.1), encoded by sp_P39138_P39138.
Subsystem: canavanine degradation

- H2O + L-Arginine → Urea + Ornithine in the cytosol. L-Arginine amidinohydrolase (EC 3.5.3.1), encoded by sp_P39138_P39138.
Subsystem: putrescine biosynthesis III

- H+ + L-Arginine → CO2 + Agmatine in the cytosol. L-arginine carboxy-lyase (agmatine-forming) (EC 4.1.1.19), encoded by sp_P21885_P21885 or sp_P37536_P37536.
Subsystem: L-arginine degradation IV (arginine decarboxylase/agmatine deiminase pathway)

- H+ + L-Arginine → CO2 + Agmatine in the cytosol. L-arginine carboxy-lyase (agmatine-forming) (EC 4.1.1.19), encoded by sp_P21885_P21885 or sp_P37536_P37536.
Subsystem: arginine dependent acid resistance

- H+ + L-Arginine → CO2 + Agmatine in the cytosol. L-arginine carboxy-lyase (agmatine-forming) (EC 4.1.1.19), encoded by sp_P21885_P21885 or sp_P37536_P37536.
- H2O + Agmatine → Urea + Putrescine in the cytosol. Agmatine amidinohydrolase (EC 3.5.3.11), encoded by sp_P70999_P70999.
Subsystem: L-arginine degradation III (arginine decarboxylase/agmatinase pathway)

- H+ + L-Arginine → CO2 + Agmatine in the cytosol. L-arginine carboxy-lyase (agmatine-forming) (EC 4.1.1.19), encoded by sp_P21885_P21885 or sp_P37536_P37536.
- H2O + Agmatine → Urea + Putrescine in the cytosol. Agmatine amidinohydrolase (EC 3.5.3.11), encoded by sp_P70999_P70999.
Subsystem: putrescine biosynthesis I

- H+ + L-Arginine → CO2 + Agmatine in the cytosol. L-arginine carboxy-lyase (agmatine-forming) (EC 4.1.1.19), encoded by sp_P21885_P21885 or sp_P37536_P37536.
Subsystem: putrescine biosynthesis II

- Acetyl-CoA + L-Serine → CoA + O-Acetyl-L-serine in the cytosol. acetyl-CoA:L-serine O-acetyltransferase (EC 2.3.1.30), encoded by sp_Q06750_Q06750.
Subsystem: D-cycloserine biosynthesis

- Acetyl-CoA + L-Serine → CoA + O-Acetyl-L-serine in the cytosol. acetyl-CoA:L-serine O-acetyltransferase (EC 2.3.1.30), encoded by sp_Q06750_Q06750.
- Oxalyl-CoA + L-2,3-Diaminopropionate → H+ + CoA + N3-Oxalyl-L-2,3-diaminopropanoate in the cytosol. Oxalyl-CoA:L-2,3-diaminopropanoate N3-oxalyltransferase (EC 2.3.1.58), encoded by sp_O05393_O05393 or sp_O34476_O34476 or sp_P37887_P37887.
Subsystem: N-3-oxalyl-L-2,3-diaminopropanoate biosynthesis

- L-Serine ⇌ D-Serine in the cytosol. serine racemase (EC 5.1.1.10, 5.1.1.18), encoded by sp_P32960_P32960.
- H2O + Ala-Ala → 2 D-Alanine in the cytosol. D-Ala-D-Ala dipeptidase (EC 3.4.13.22), no gene assigned.
Subsystem: vancomycin resistance II

- L-Serine ⇌ D-Serine in the cytosol. serine racemase (EC 5.1.1.10, 5.1.1.18), encoded by sp_P32960_P32960.
Subsystem: PWY-8140

- H2O2 + Methanol → 2 H2O + Formaldehyde in the cytosol. methanol:hydrogen-peroxide oxidoreductase (EC 1.11.1.6, 1.11.1.21), encoded by sp_O34423_O34423 or sp_P26901_P26901 or sp_P42234_P42234 or sp_P80878_P80878 or sp_P94377_P94377.
Subsystem: betanidin degradation

- H2O2 + Methanol → 2 H2O + Formaldehyde in the cytosol. methanol:hydrogen-peroxide oxidoreductase (EC 1.11.1.6, 1.11.1.21), encoded by sp_O34423_O34423 or sp_P26901_P26901 or sp_P42234_P42234 or sp_P80878_P80878 or sp_P94377_P94377.
- 2 H2O + 4 Semidione → O2 + 4 Benzenediol in the cytosol. Benzenediol:oxygen oxidoreductase (EC 1.10.3.2), encoded by sp_P07788_P07788.
Subsystem: matairesinol biosynthesis

- H2O2 + Methanol → 2 H2O + Formaldehyde in the cytosol. methanol:hydrogen-peroxide oxidoreductase (EC 1.11.1.6, 1.11.1.21), encoded by sp_O34423_O34423 or sp_P26901_P26901 or sp_P42234_P42234 or sp_P80878_P80878 or sp_P94377_P94377.
- 2 H2O + 4 Semidione → O2 + 4 Benzenediol in the cytosol. Benzenediol:oxygen oxidoreductase (EC 1.10.3.2), encoded by sp_P07788_P07788.
Subsystem: sesamin biosynthesis

- H2O2 + Methanol → 2 H2O + Formaldehyde in the cytosol. methanol:hydrogen-peroxide oxidoreductase (EC 1.11.1.6, 1.11.1.21), encoded by sp_O34423_O34423 or sp_P26901_P26901 or sp_P42234_P42234 or sp_P80878_P80878 or sp_P94377_P94377.
- 2 H2O + 4 Semidione → O2 + 4 Benzenediol in the cytosol. Benzenediol:oxygen oxidoreductase (EC 1.10.3.2), encoded by sp_P07788_P07788.
Subsystem: justicidin B biosynthesis

- H2O2 + Methanol → 2 H2O + Formaldehyde in the cytosol. methanol:hydrogen-peroxide oxidoreductase (EC 1.11.1.6, 1.11.1.21), encoded by sp_O34423_O34423 or sp_P26901_P26901 or sp_P42234_P42234 or sp_P80878_P80878 or sp_P94377_P94377.
Subsystem: baicalein degradation (hydrogen peroxide detoxification)

- H2O2 + Methanol → 2 H2O + Formaldehyde in the cytosol. methanol:hydrogen-peroxide oxidoreductase (EC 1.11.1.6, 1.11.1.21), encoded by sp_O34423_O34423 or sp_P26901_P26901 or sp_P42234_P42234 or sp_P80878_P80878 or sp_P94377_P94377.
Subsystem: luteolin triglucuronide degradation

- H2O2 + Methanol → 2 H2O + Formaldehyde in the cytosol. methanol:hydrogen-peroxide oxidoreductase (EC 1.11.1.6, 1.11.1.21), encoded by sp_O34423_O34423 or sp_P26901_P26901 or sp_P42234_P42234 or sp_P80878_P80878 or sp_P94377_P94377.
Subsystem: xanthommatin biosynthesis

- H2O + NAD + Formaldehyde → 2 H+ + NADH + Formate in the cytosol. Formaldehyde:NAD+ oxidoreductase (EC 1.2.1.46), encoded by sp_Q45604_Q45604.
Subsystem: formaldehyde oxidation IV (thiol-independent)

- ATP + Thiamin → H+ + TPP + AMP in the cytosol. ATP:thiamine diphosphotransferase (EC 2.7.6.2), encoded by sp_O34664_O34664.
- TPP + ATP → ADP + Thiamin triphosphate in the cytosol. ATP:thiamine-diphosphate phosphotransferase (EC 2.7.6.2), encoded by sp_O34664_O34664.
Subsystem: thiamine salvage III

- TPP + ATP → ADP + Thiamin triphosphate in the cytosol. ATP:thiamine-diphosphate phosphotransferase (EC 2.7.6.2), encoded by sp_O34664_O34664.
Subsystem: thiamine triphosphate metabolism

- H+ + ATP + Thiamine phosphate → TPP + ADP in the cytosol. ATP:thiamin-phosphate phosphotransferase (EC 2.7.4.16), encoded by sp_O05514_O05514.
Subsystem: thiamine salvage I

- S-Adenosyl-L-methionine + Homocysteine → H+ + L-Methionine + S-Adenosyl-homocysteine in the cytosol. S-Adenosyl-L-methionine:L-homocysteine S-methyltransferase (EC 2.1.1.10), encoded by sp_O31463_O31463.
- Homocysteine + S-Methyl-L-methionine → H+ + 2 L-Methionine in the cytosol. S-methylmethionine homocysteine transmethylase (EC 2.1.1.10), encoded by sp_O31463_O31463.
Subsystem: S-methyl-L-methionine cycle

- Ornithine ⇌ D-Ornithine in the cytosol. ornithine racemase (EC 5.1.1.10, 5.1.1.12), encoded by sp_P32960_P32960.
- Carbamoylphosphate + Ornithine ⇌ Phosphate + H+ + Citrulline in the cytosol. Carbamoyl-phosphate:L-ornithine carbamoyltransferase (EC 2.1.3.3), encoded by sp_P18186_P18186.
Subsystem: L-ornithine degradation II (Stickland reaction)

- Ornithine ⇌ D-Ornithine in the cytosol. ornithine racemase (EC 5.1.1.10, 5.1.1.12), encoded by sp_P32960_P32960.
Subsystem: staphyloferrin A biosynthesis

- 2-Oxoglutarate + L-Tryptophan ⇌ L-Glutamate + Indolepyruvate in the cytosol. L-Tryptophan:2-oxoglutarate aminotransferase (EC 2.6.1.1, 2.6.1.57, 2.6.1.27), encoded by sp_P16524_P16524 or sp_P53001_P53001 or sp_Q795M6_Q795M6.
- 2-Oxoglutarate + 5-Hydroxy-L-tryptophan ⇌ L-Glutamate + 5-Hydroxyindolepyruvate in the cytosol. 5-Hydroxy-L-tryptophan:2-oxoglutarate aminotransferase (EC 2.6.1.1, 2.6.1.57, 2.6.1.27), encoded by sp_P16524_P16524 or sp_P53001_P53001 or sp_Q795M6_Q795M6.
Subsystem: (S)-reticuline biosynthesis I

- 2-Oxoglutarate + L-Tryptophan ⇌ L-Glutamate + Indolepyruvate in the cytosol. L-Tryptophan:2-oxoglutarate aminotransferase (EC 2.6.1.1, 2.6.1.57, 2.6.1.27), encoded by sp_P16524_P16524 or sp_P53001_P53001 or sp_Q795M6_Q795M6.
- 2-Oxoglutarate + 5-Hydroxy-L-tryptophan ⇌ L-Glutamate + 5-Hydroxyindolepyruvate in the cytosol. 5-Hydroxy-L-tryptophan:2-oxoglutarate aminotransferase (EC 2.6.1.1, 2.6.1.57, 2.6.1.27), encoded by sp_P16524_P16524 or sp_P53001_P53001 or sp_Q795M6_Q795M6.
Subsystem: L-tyrosine degradation II

- 2-Oxoglutarate + L-Tryptophan ⇌ L-Glutamate + Indolepyruvate in the cytosol. L-Tryptophan:2-oxoglutarate aminotransferase (EC 2.6.1.1, 2.6.1.57, 2.6.1.27), encoded by sp_P16524_P16524 or sp_P53001_P53001 or sp_Q795M6_Q795M6.
- 2-Oxoglutarate + 5-Hydroxy-L-tryptophan ⇌ L-Glutamate + 5-Hydroxyindolepyruvate in the cytosol. 5-Hydroxy-L-tryptophan:2-oxoglutarate aminotransferase (EC 2.6.1.1, 2.6.1.57, 2.6.1.27), encoded by sp_P16524_P16524 or sp_P53001_P53001 or sp_Q795M6_Q795M6.
Subsystem: 4-hydroxyphenylpyruvate biosynthesis

- 2-Oxoglutarate + L-Tryptophan ⇌ L-Glutamate + Indolepyruvate in the cytosol. L-Tryptophan:2-oxoglutarate aminotransferase (EC 2.6.1.1, 2.6.1.57, 2.6.1.27), encoded by sp_P16524_P16524 or sp_P53001_P53001 or sp_Q795M6_Q795M6.
- 2-Oxoglutarate + 5-Hydroxy-L-tryptophan ⇌ L-Glutamate + 5-Hydroxyindolepyruvate in the cytosol. 5-Hydroxy-L-tryptophan:2-oxoglutarate aminotransferase (EC 2.6.1.1, 2.6.1.57, 2.6.1.27), encoded by sp_P16524_P16524 or sp_P53001_P53001 or sp_Q795M6_Q795M6.
Subsystem: L-tyrosine degradation IV (to 4-methylphenol)

- 2-Oxoglutarate + L-Tryptophan ⇌ L-Glutamate + Indolepyruvate in the cytosol. L-Tryptophan:2-oxoglutarate aminotransferase (EC 2.6.1.1, 2.6.1.57, 2.6.1.27), encoded by sp_P16524_P16524 or sp_P53001_P53001 or sp_Q795M6_Q795M6.
- 2-Oxoglutarate + 5-Hydroxy-L-tryptophan ⇌ L-Glutamate + 5-Hydroxyindolepyruvate in the cytosol. 5-Hydroxy-L-tryptophan:2-oxoglutarate aminotransferase (EC 2.6.1.1, 2.6.1.57, 2.6.1.27), encoded by sp_P16524_P16524 or sp_P53001_P53001 or sp_Q795M6_Q795M6.
Subsystem: atromentin biosynthesis

- 2-Oxoglutarate + L-Tryptophan ⇌ L-Glutamate + Indolepyruvate in the cytosol. L-Tryptophan:2-oxoglutarate aminotransferase (EC 2.6.1.1, 2.6.1.57, 2.6.1.27), encoded by sp_P16524_P16524 or sp_P53001_P53001 or sp_Q795M6_Q795M6.
- 2-Oxoglutarate + 5-Hydroxy-L-tryptophan ⇌ L-Glutamate + 5-Hydroxyindolepyruvate in the cytosol. 5-Hydroxy-L-tryptophan:2-oxoglutarate aminotransferase (EC 2.6.1.1, 2.6.1.57, 2.6.1.27), encoded by sp_P16524_P16524 or sp_P53001_P53001 or sp_Q795M6_Q795M6.
Subsystem: L-tryptophan degradation IV (via indole-3-lactate)

- L-Phenylalanine → NH3 + (E)-Cinnamate in the cytosol. L-phenylalanine ammonia-lyase (trans-cinnamate-forming) (EC 4.3.1.23, 4.3.1.25), encoded by sp_P10944_P10944.
Subsystem: phenylpropanoid biosynthesis, initial reactions

- L-Phenylalanine → NH3 + (E)-Cinnamate in the cytosol. L-phenylalanine ammonia-lyase (trans-cinnamate-forming) (EC 4.3.1.23, 4.3.1.25), encoded by sp_P10944_P10944.
Subsystem: ephedrine biosynthesis

- L-Phenylalanine → NH3 + (E)-Cinnamate in the cytosol. L-phenylalanine ammonia-lyase (trans-cinnamate-forming) (EC 4.3.1.23, 4.3.1.25), encoded by sp_P10944_P10944.
Subsystem: trans-cinnamoyl-CoA biosynthesis

- L-Phenylalanine → NH3 + (E)-Cinnamate in the cytosol. L-phenylalanine ammonia-lyase (trans-cinnamate-forming) (EC 4.3.1.23, 4.3.1.25), encoded by sp_P10944_P10944.
- ATP + CoA + Ferulate → PPi + H+ + AMP + Feruloyl-CoA in the cytosol. Ferulate:CoA ligase (AMP-forming) (EC 6.2.1.34), encoded by sp_O31826_O31826 or sp_P23971_P23971 or sp_P96575_P96575.
Subsystem: avenanthramide biosynthesis

- NAD + L-Lactate ⇌ H+ + Pyruvate + NADH in the cytosol. (S)-Lactate:NAD+ oxidoreductase (EC 1.1.1.27), encoded by sp_P13714_P13714.
- NAD + 3-Mercaptolactate ⇌ H+ + NADH + Mercaptopyruvate in the cytosol. 3-Mercaptolactate:NAD+ oxidoreductase (EC 1.1.1.27), encoded by sp_P13714_P13714.
Subsystem: pyruvate fermentation to lactate

- H2O + NADP + Acetaldehyde → 2 H+ + NADPH + Acetate in the cytosol. Acetaldehyde:NADP+ oxidoreductase (EC 1.2.1.5), encoded by sp_O06478_O06478 or sp_O34660_O34660 or sp_P42236_P42236 or sp_P42412_P42412 or sp_P71016_P71016 or sp_P94358_P94358 or sp_P94391_P94391 or sp_P94428_P94428.
- H2O + NADP + 6-Oxohexanoate ⇌ 2 H+ + NADPH + Adipate in the cytosol. 6-Oxohexanoate:NADP oxidoreductase (EC 1.2.1.63), encoded by sp_O06478_O06478 or sp_O34660_O34660 or sp_P39634_P39634 or sp_P42236_P42236 or sp_P42412_P42412 or sp_P71016_P71016 or sp_P94358_P94358 or sp_P94391_P94391 or sp_P94428_P94428.
Subsystem: 1,2-dichloroethane degradation

- H2O + NAD + 4-Oxobutanoate → 2 H+ + NADH + Succinate in the cytosol. Succinate-semialdehyde:NAD+ oxidoreductase (EC 1.2.1.24), encoded by sp_O06478_O06478 or sp_O34660_O34660 or sp_P42236_P42236 or sp_P42412_P42412 or sp_P71016_P71016 or sp_P94358_P94358 or sp_P94391_P94391 or sp_P94428_P94428.
Subsystem: 4-aminobutanoate degradation IV

- H2O + NAD + 4-Oxobutanoate → 2 H+ + NADH + Succinate in the cytosol. Succinate-semialdehyde:NAD+ oxidoreductase (EC 1.2.1.24), encoded by sp_O06478_O06478 or sp_O34660_O34660 or sp_P42236_P42236 or sp_P42412_P42412 or sp_P71016_P71016 or sp_P94358_P94358 or sp_P94391_P94391 or sp_P94428_P94428.
Subsystem: N-methylpyrrolidone degradation

- H2O + NADP + 4-Oxobutanoate → 2 H+ + NADPH + Succinate in the cytosol. Succinate-semialdehyde:NADP+ oxidoreductase (EC 1.2.1.79), encoded by sp_O06478_O06478 or sp_O34660_O34660 or sp_P39634_P39634 or sp_P42236_P42236 or sp_P42412_P42412 or sp_P71016_P71016 or sp_P94358_P94358 or sp_P94391_P94391 or sp_P94428_P94428.
Subsystem: nicotine degradation II (pyrrolidine pathway)

- ATP + Acetyl-CoA + H2CO3 → Phosphate + H+ + ADP + Malonyl-CoA in the cytosol. Acetyl-CoA:carbon-dioxide ligase (ADP-forming) (EC 6.4.1.2), encoded by sp_C0SP93_C0SP93 and (sp_O31825_O31825 or sp_O34847_O34847 or sp_P54541_P54541) and (sp_O34544_O34544 or sp_P49787_P49787 or sp_Q9KWU4_Q9KWU4).
Subsystem: jadomycin biosynthesis

- NAD + D-mannitol-1-phosphate ⇌ H+ + NADH + D-fructose-6-phosphate in the cytosol. D-Mannitol-1-phosphate:NAD+ 5-oxidoreductase (EC 1.1.1.17), encoded by sp_P42957_P42957.
- NAD + D-mannitol-1-phosphate ⇌ H+ + NADH + 6-O-phosphonato-beta-D-fructofuranose in the cytosol. D-Mannitol-1-phosphate:NAD+ 5-oxidoreductase (EC 1.1.1.17), encoded by sp_P42957_P42957.
Subsystem: mannitol degradation I

- H2O + D-Glucosamine phosphate → NH3 + D-fructose-6-phosphate in the cytosol. D-glucosamine-6-phosphate aminohydrolase (ketol isomerizing) (EC 3.5.99.6, 5.3.1.10), encoded by sp_O31458_O31458 or sp_O35000_O35000.
- H2O + D-Glucosamine phosphate → NH3 + 6-O-phosphonato-beta-D-fructofuranose in the cytosol. D-glucosamine-6-phosphate aminohydrolase (ketol isomerizing) (EC 3.5.99.6, 5.3.1.10), encoded by sp_O31458_O31458 or sp_O35000_O35000.
Subsystem: chitin degradation I (archaea)

- D-mannose-6-phosphate ⇌ D-fructose-6-phosphate in the cytosol. D-mannose-6-phosphate aldose-ketose-isomerase (EC 5.3.1.8), encoded by sp_O05511_O05511 or sp_O31646_O31646 or sp_P39841_P39841.
- D-mannose-6-phosphate ⇌ 6-O-phosphonato-beta-D-fructofuranose in the cytosol. D-mannose-6-phosphate aldose-ketose-isomerase (EC 5.3.1.8), encoded by sp_O05511_O05511 or sp_O31646_O31646 or sp_P39841_P39841.
Subsystem: D-mannose degradation I

- D-mannose-6-phosphate ⇌ D-fructose-6-phosphate in the cytosol. D-mannose-6-phosphate aldose-ketose-isomerase (EC 5.3.1.8), encoded by sp_O05511_O05511 or sp_O31646_O31646 or sp_P39841_P39841.
- D-mannose-6-phosphate ⇌ 6-O-phosphonato-beta-D-fructofuranose in the cytosol. D-mannose-6-phosphate aldose-ketose-isomerase (EC 5.3.1.8), encoded by sp_O05511_O05511 or sp_O31646_O31646 or sp_P39841_P39841.
Subsystem: mannitol biosynthesis

- D-mannose-6-phosphate ⇌ D-fructose-6-phosphate in the cytosol. D-mannose-6-phosphate aldose-ketose-isomerase (EC 5.3.1.8), encoded by sp_O05511_O05511 or sp_O31646_O31646 or sp_P39841_P39841.
- D-mannose-6-phosphate ⇌ 6-O-phosphonato-beta-D-fructofuranose in the cytosol. D-mannose-6-phosphate aldose-ketose-isomerase (EC 5.3.1.8), encoded by sp_O05511_O05511 or sp_O31646_O31646 or sp_P39841_P39841.
Subsystem: PWY3O-1743

- ATP + Urea + H2CO3 → Phosphate + H+ + ADP + Allophanate in the cytosol. Urea:carbon-dioxide ligase (ADP-forming) (EC 6.3.4.6, 3.5.1.45), encoded by sp_P18185_P18185 or sp_P25994_P25994.
- H2O + CO2 + ATP + Urea → Phosphate + 2 H+ + ADP + Allophanate in the cytosol. Urea carboxylase (EC 6.3.4.6, 3.5.1.45), encoded by sp_P18185_P18185 or sp_P25994_P25994.
Subsystem: urea degradation I

- H2O + L-Cysteine → H+ + Pyruvate + NH3 + H2S in the cytosol. L-Cysteine hydrogen-sulfide-lyase (deaminating; pyruvate-forming) (EC 4.4.1.1, 4.2.1.15), encoded by sp_O05394_O05394 or sp_O31631_O31631 or sp_O31632_O31632 or sp_Q08432_Q08432.
Subsystem: L-cysteine degradation II

- 5 H+ + Nitrite + 3 NADPH → 2 H2O + NH3 + 3 NADP in the cytosol. Nitrite reductase (NAD(P)H) (EC 1.7.1.4, 1.6.6.4), encoded by (sp_P42433_P42433 or sp_P42435_P42435) and sp_P42436_P42436.
Subsystem: nitrate reduction V (assimilatory)

- H+ + NADH + Nitrate → H2O + Nitrite + NAD in the cytosol. nitrite:NAD+ oxidoreductase (EC 1.7.1.1, 1.6.6.1), encoded by (sp_O34720_O34720 or sp_P42175_P42175 or sp_P42434_P42434 or sp_Q795Y4_Q795Y4) and (sp_P42433_P42433 or sp_P42435_P42435).
Subsystem: nitrate reduction II (assimilatory)

- CoA + 3-Oxoadipyl-CoA → Acetyl-CoA + Succinyl-CoA in the cytosol. Succinyl-CoA:acetyl-CoA C-acyltransferase (EC 2.3.1.9, 2.3.1.16), encoded by (sp_O32177_O32177 and sp_P45855_P45855) or sp_O07618_O07618.
Subsystem: 3-oxoadipate degradation

- CoA + 3-Oxoadipyl-CoA → Acetyl-CoA + Succinyl-CoA in the cytosol. Succinyl-CoA:acetyl-CoA C-acyltransferase (EC 2.3.1.9, 2.3.1.16), encoded by (sp_O32177_O32177 and sp_P45855_P45855) or sp_O07618_O07618.
Subsystem: 4-methylcatechol degradation (ortho cleavage)

- CTP + Glycerol-3-phosphate ⇌ PPi + CDPglycerol in the cytosol. CTP:sn-glycerol-3-phosphate cytidylyltransferase (EC 2.7.7.39), encoded by sp_P27623_P27623.
Subsystem: lipid A-core biosynthesis (P. gingivalis)

- CTP + Glycerol-3-phosphate ⇌ PPi + CDPglycerol in the cytosol. CTP:sn-glycerol-3-phosphate cytidylyltransferase (EC 2.7.7.39), encoded by sp_P27623_P27623.
Subsystem: PWY-8429

- CTP + Glycerol-3-phosphate ⇌ PPi + CDPglycerol in the cytosol. CTP:sn-glycerol-3-phosphate cytidylyltransferase (EC 2.7.7.39), encoded by sp_P27623_P27623.
Subsystem: PWY-8430

- 3 H+ + 3 NADPH + Sulfite → 3 H2O + 3 NADP + H2S in the cytosol. hydrogen-sulfide:NADP+ oxidoreductase (EC 1.8.1.2), encoded by (sp_O08394_O08394 or sp_O32214_O32214) and sp_O32213_O32213.
Subsystem: thiosulfate oxidation I (to tetrathionate)

- H2O + 2 NAD + GDP-mannose ⇌ 3 H+ + 2 NADH + GDP-D-mannuronate in the cytosol. GDP-D-mannose:NAD+ 6-oxidoreductase (EC 1.1.1.132), encoded by sp_O32271_O32271 or sp_P96718_P96718.
Subsystem: alginate biosynthesis I (algal)

- H2O + 2 NAD + GDP-mannose ⇌ 3 H+ + 2 NADH + GDP-D-mannuronate in the cytosol. GDP-D-mannose:NAD+ 6-oxidoreductase (EC 1.1.1.132), encoded by sp_O32271_O32271 or sp_P96718_P96718.
Subsystem: alginate biosynthesis II (bacterial)

- O2 + L-Cysteine → H+ + 3-Sulfinoalanine in the cytosol. L-Cysteine:oxygen oxidoreductase (EC 1.13.11.20), encoded by sp_O32085_O32085.
Subsystem: L-cysteine degradation I

- 2-Oxoglutarate + L-Cysteine ⇌ L-Glutamate + Mercaptopyruvate in the cytosol. L-Cysteine:2-oxoglutarate aminotransferase (EC 2.6.1.1), encoded by sp_P16524_P16524 or sp_P53001_P53001 or sp_Q795M6_Q795M6.
Subsystem: L-cysteine degradation III

- O-Acetyl-L-serine + H2S → Acetate + L-Cysteine in the cytosol. O3-acetyl-L-serine:hydrogen-sulfide 2-amino-2-carboxyethyltransferase (EC 2.5.1.47), encoded by sp_O05393_O05393 or sp_O34476_O34476 or sp_P37887_P37887.
Subsystem: L-cysteine biosynthesis VIII (Thermococcus kodakarensis)

- H2O + Cys-Gly → Glycine + L-Cysteine in the cytosol. L-cysteinylglycine dipeptidase (EC 3.4.11.1, 3.4.1.1), encoded by sp_O32106_O32106.
- H2O + R-S-Cysteinylglycine ⇌ H+ + Glycine + R-S-Alanine in the cytosol. rxn12003 (EC 3.4.11.1, 3.4.1.1), encoded by sp_O32106_O32106.
Subsystem: PWY3

- 2-Oxoglutarate + beta-Alanine ⇌ L-Glutamate + 3-Oxopropanoate in the cytosol. beta-alanine:2-oxoglutarate aminotransferase (EC 2.6.1.19), encoded by sp_P33189_P33189 or sp_P94427_P94427.
Subsystem: PWY-8120

- H2O + Glycine + 5-10-Methylenetetrahydrofolate ⇌ L-Serine + Tetrahydrofolate in the cytosol. 5,10-Methylenetetrahydrofolate:glycine hydroxymethyltransferase (EC 2.1.2.1), encoded by sp_P39148_P39148.
- L-Serine + H4MPT → H2O + Glycine + 5,10-Methylenetetrahydromethanopterin in the cytosol. 5,10-methylenetetrahydromethanopterin:glycine hydroxymethyltransferase (EC 2.1.2.1), encoded by sp_P39148_P39148. Closed in the default model.
Subsystem: glycine biosynthesis I

- H2O + Glycine + 5-10-Methylenetetrahydrofolate ⇌ L-Serine + Tetrahydrofolate in the cytosol. 5,10-Methylenetetrahydrofolate:glycine hydroxymethyltransferase (EC 2.1.2.1), encoded by sp_P39148_P39148.
- L-Serine + H4MPT → H2O + Glycine + 5,10-Methylenetetrahydromethanopterin in the cytosol. 5,10-methylenetetrahydromethanopterin:glycine hydroxymethyltransferase (EC 2.1.2.1), encoded by sp_P39148_P39148. Closed in the default model.
Subsystem: glycine betaine degradation II (mammalian)

- Glucose-1-phosphate + CTP ⇌ PPi + CDP-glucose in the cytosol. CTP:alpha-D-glucose-1-phosphate cytidylyltransferase (EC 2.7.7.33), encoded by sp_O06486_O06486.
Subsystem: CDP-4-dehydro-3,6-dideoxy-D-glucose biosynthesis

- PRPP + Uracil → PPi + H+ + UMP in the cytosol. UMP:diphosphate phospho-alpha-D-ribosyltransferase (EC 2.4.2.9), encoded by sp_P39149_P39149 or sp_P39765_P39765.
Subsystem: pyrimidine nucleobases salvage I

- ATP + CoA + Anthranilate → PPi + AMP + Anthranilyl-CoA in the cytosol. Anthranilate:CoA ligase (AMP-forming) (EC 6.2.1.32), encoded by sp_C0SPB0_C0SPB0 or sp_O07610_O07610 or sp_P39062_P39062 or sp_P94547_P94547.
- ATP + CoA + N-Methylanthranilate → PPi + AMP + N-Methylanthraniloyl-CoA in the cytosol. N-Methylanthranilate:CoA ligase (AMP-forming) (EC 6.2.1.32), encoded by sp_C0SPB0_C0SPB0 or sp_O07610_O07610 or sp_P39062_P39062 or sp_P94547_P94547.
Subsystem: anthranilate degradation III (anaerobic)

- ATP + CoA + Anthranilate → PPi + AMP + Anthranilyl-CoA in the cytosol. Anthranilate:CoA ligase (AMP-forming) (EC 6.2.1.32), encoded by sp_C0SPB0_C0SPB0 or sp_O07610_O07610 or sp_P39062_P39062 or sp_P94547_P94547.
- ATP + CoA + N-Methylanthranilate → PPi + AMP + N-Methylanthraniloyl-CoA in the cytosol. N-Methylanthranilate:CoA ligase (AMP-forming) (EC 6.2.1.32), encoded by sp_C0SPB0_C0SPB0 or sp_O07610_O07610 or sp_P39062_P39062 or sp_P94547_P94547.
Subsystem: 2-heptyl-3-hydroxy-4(1H)-quinolone biosynthesis

- ATP + CoA + Anthranilate → PPi + AMP + Anthranilyl-CoA in the cytosol. Anthranilate:CoA ligase (AMP-forming) (EC 6.2.1.32), encoded by sp_C0SPB0_C0SPB0 or sp_O07610_O07610 or sp_P39062_P39062 or sp_P94547_P94547.
- ATP + CoA + N-Methylanthranilate → PPi + AMP + N-Methylanthraniloyl-CoA in the cytosol. N-Methylanthranilate:CoA ligase (AMP-forming) (EC 6.2.1.32), encoded by sp_C0SPB0_C0SPB0 or sp_O07610_O07610 or sp_P39062_P39062 or sp_P94547_P94547.
Subsystem: aurachin RE biosynthesis

- ATP + CoA + Anthranilate → PPi + AMP + Anthranilyl-CoA in the cytosol. Anthranilate:CoA ligase (AMP-forming) (EC 6.2.1.32), encoded by sp_C0SPB0_C0SPB0 or sp_O07610_O07610 or sp_P39062_P39062 or sp_P94547_P94547.
- ATP + CoA + N-Methylanthranilate → PPi + AMP + N-Methylanthraniloyl-CoA in the cytosol. N-Methylanthranilate:CoA ligase (AMP-forming) (EC 6.2.1.32), encoded by sp_C0SPB0_C0SPB0 or sp_O07610_O07610 or sp_P39062_P39062 or sp_P94547_P94547.
Subsystem: aurachin A, B, C and D biosynthesis

- NH3 + Chorismate → H2O + H+ + Pyruvate + Anthranilate in the cytosol. chorismate pyruvate-lyase (amino-accepting; anthranilate-forming) (EC 4.1.3.27), encoded by (sp_P03963_P03963 or sp_P28820_P28820) and sp_P28819_P28819.
- L-Glutamine + Chorismate → H+ + Pyruvate + L-Glutamate + Anthranilate in the cytosol. Chorismate pyruvate-lyase (amino-accepting) (EC 4.1.3.27), encoded by (sp_P03963_P03963 or sp_P28820_P28820) and sp_P28819_P28819.
Subsystem: acridone alkaloid biosynthesis

- NAD + Glycerol ⇌ H+ + NADH + Glycerone in the cytosol. glycerol:NAD+ 2-oxidoreductase (EC 1.1.1.6), encoded by sp_P71017_P71017.
- ATP + Glycerone → H+ + ADP + Glycerone-phosphate in the cytosol. ATP:glycerone phosphotransferase (EC 2.7.1.29), no gene assigned.
Subsystem: glycerol degradation II

- ATP + Choline → H+ + ADP + Phosphocholine in the cytosol. ATP:choline phosphotransferase (EC 2.7.1.32), encoded by sp_C0SPC1_C0SPC1.
Subsystem: prenylated FMNH2 biosynthesis

- ATP + Choline → H+ + ADP + Phosphocholine in the cytosol. ATP:choline phosphotransferase (EC 2.7.1.32), encoded by sp_C0SPC1_C0SPC1.
Subsystem: type IV lipoteichoic acid biosynthesis (S. pneumoniae)

- ATP + Choline → H+ + ADP + Phosphocholine in the cytosol. ATP:choline phosphotransferase (EC 2.7.1.32), encoded by sp_C0SPC1_C0SPC1.
Subsystem: cell-surface glycoconjugate-linked phosphocholine biosynthesis

- H2O + Glycerophosphocholine → H+ + Glycerol-3-phosphate + Choline in the cytosol. sn-Glycero-3-phosphocholine glycerophosphohydrolase (EC 3.1.4.46), encoded by sp_P54527_P54527.
- H2O + Glycerophosphoethanolamine → H+ + Glycerol-3-phosphate + Aminoethanol in the cytosol. sn-Glycero-3-phosphoethanolamine glycerophosphohydrolase (EC 3.1.4.46), encoded by sp_P54527_P54527.
Subsystem: phosphatidylcholine resynthesis via glycerophosphocholine

- H2O + Glycerophosphocholine → H+ + Glycerol-3-phosphate + Choline in the cytosol. sn-Glycero-3-phosphocholine glycerophosphohydrolase (EC 3.1.4.46), encoded by sp_P54527_P54527.
- H2O + Glycerophosphoethanolamine → H+ + Glycerol-3-phosphate + Aminoethanol in the cytosol. sn-Glycero-3-phosphoethanolamine glycerophosphohydrolase (EC 3.1.4.46), encoded by sp_P54527_P54527.
Subsystem: phospholipid remodeling (phosphatidylethanolamine, yeast)

- NAD + Glycerol ⇌ H+ + NADH + Glycerone in the cytosol. glycerol:NAD+ 2-oxidoreductase (EC 1.1.1.6), encoded by sp_P71017_P71017.
Subsystem: glycerol degradation V

- ATP + ribose-5-phosphate → H+ + AMP + PRPP in the cytosol. ATP:D-ribose-5-phosphate diphosphotransferase (EC 2.7.6.1), encoded by sp_P14193_P14193.
- ATP + alpha-D-Ribose 5-phosphate → H+ + AMP + PRPP in the cytosol. ATP:D-ribose-5-phosphate diphosphotransferase (EC 2.7.6.1), encoded by sp_P14193_P14193.
Subsystem: PRPP biosynthesis

- ATP + 2-Dehydro-3-deoxy-D-galactonate → H+ + ADP + 2-Dehydro-3-deoxy-D-galactonate 6-phosphate in the cytosol. ATP:2-dehydro-3-deoxy-galactonokinase (EC 2.7.1.178, 2.7.1.58), encoded by sp_P50845_P50845.
- 2-Dehydro-3-deoxy-D-galactonate 6-phosphate ⇌ Pyruvate + Glyceraldehyde3-phosphate in the cytosol. 2-dehydro-3-deoxy-D-galactonate-6-phosphate D-glyceraldehyde-3-phosphate-lyase (pyruvate-forming) (EC 4.1.2.55, 4.1.2.14), encoded by sp_P50846_P50846.
Subsystem: L-glucose degradation

- ATP + D-Tagatose 6-phosphate → H+ + ADP + D-Tagatose 1,6-biphosphate in the cytosol. ATP:D-tagatose-6-phosphate 1-phosphotransferase (EC 2.7.1.11), encoded by sp_O31714_O31714 or sp_O34529_O34529.
- D-Tagatose 1,6-biphosphate ⇌ Glycerone-phosphate + Glyceraldehyde3-phosphate in the cytosol. D-tagatose 1,6-bisphosphate D-glyceraldehyde-3-phosphate-lyase (glycerone-phosphate-forming) (EC 4.1.2.40), encoded by sp_P13243_P13243 or sp_P42420_P42420.
Subsystem: galactitol degradation